One subsystem of bin22.mdl (vicru93/Community-scale-metabolic-modelling-in-AD), a genome-scale metabolic model of an organism or community that the file does not name: 4 reactions and 3 genes.
The model file names no subsystems; reactions are grouped by the subsystem or pathway that their identifiers have in BiGG, VMH, KEGG or MetaCyc, so a group may be only a fragment of its pathway.

- ATP + Propionyl-CoA + H2CO3 => ADP + Phosphate + H+ + D-methylmalonyl-CoA in the cytosol. Propanoyl-CoA:carbon-dioxide ligase (ADP-forming) (EC 6.4.1.3), encoded by Bifidobacterium_thermacidophilum_Num2.CDS.858.
- 2-Oxoglutarate + L-Isoleucine <=> L-Glutamate + 3MOP in the cytosol. L-Isoleucine:2-oxoglutarate aminotransferase (EC 2.6.1.42), encoded by Bifidobacterium_thermacidophilum_Num2.CDS.1128 and Bifidobacterium_thermacidophilum_Num2.CDS.1128_mRNA.
- 2-Oxoglutarate + L-Valine <=> L-Glutamate + 3-Methyl-2-oxobutanoate in the cytosol. L-Valine:2-oxoglutarate aminotransferase (EC 2.6.1.42, 2.6.1.6), encoded by Bifidobacterium_thermacidophilum_Num2.CDS.1128 and Bifidobacterium_thermacidophilum_Num2.CDS.1128_mRNA.
- 2-Oxoglutarate + L-Leucine <=> L-Glutamate + 4MOP in the cytosol. L-Leucine:2-oxoglutarate aminotransferase (EC 2.6.1.42, 2.6.1.6, 2.6.1.67), encoded by Bifidobacterium_thermacidophilum_Num2.CDS.1128 and Bifidobacterium_thermacidophilum_Num2.CDS.1128_mRNA.

Subsystem: Valine, leucine and isoleucine degradation